Degradation of aromatic compounds - Weissella ceti WS105
KEGG pathway wci01220
Organism: Weissella ceti WS105 (Prokaryotes > Bacteria > Bacilli > Weissella)
Projected from a reference pathway through KEGG orthologs, so not all of it need apply to this organism.
Class: Pathway map

[Reactions]
  2-Hydroxymuconate <=> gamma-Oxalocrotonate (R03966, EC 5.3.2.6). Catalysed by 4-oxalocrotonate tautomerase: WS105_0341.
  Acetaldehyde => Acetyl-CoA. Acetaldehyde + CoA + NAD+ <=> Acetyl-CoA + NADH + H+ (R00228, EC 1.2.1.10). Catalysed by acetaldehyde dehydrogenase / alcohol dehydrogenase: WS105_1227.
  2-Hydroxy-5-methyl-cis,cis-muconate <=> 2-Oxo-5-methyl-cis-muconate (R05389, EC 5.3.2.6). Catalysed by 4-oxalocrotonate tautomerase: WS105_0341.
  1-Hydroxymethylnaphthalene => 1-Naphthaldehyde. 1-Hydroxymethylnaphthalene + NAD+ <=> 1-Naphthaldehyde + NADH + H+ (R06917, EC 1.1.1.1). Catalysed by acetaldehyde dehydrogenase / alcohol dehydrogenase: WS105_1227; alcohol dehydrogenase, propanol-preferring: WS105_0040.
  (2-Naphthyl)methanol => 2-Naphthaldehyde. (2-Naphthyl)methanol + NAD+ <=> 2-Naphthaldehyde + NADH + H+ (R06927, EC 1.1.1.1). Catalysed by acetaldehyde dehydrogenase / alcohol dehydrogenase: WS105_1227; alcohol dehydrogenase, propanol-preferring: WS105_0040.
